# Cardiolipin Biosynthesis CL(22:5(4Z,7Z,10Z,13Z,16Z)/22:6(4Z,7Z,10Z,13Z,16Z,19Z)/22:5(7Z,10Z,13Z,16Z,19Z)/16:0) (SMP0072438, PW073454)

Organism: Mus musculus
Category: Metabolic

## Summary
Cardiolipin (CL) is an important component of the inner mitochondrial membrane where it constitutes about 20% of the total lipid composition. It is essential for the optimal function of numerous enzymes that are involved in mitochondrial energy metabolism (Wikipedia). Cardiolipin biosynthesis occurs mainly in the mitochondria, but there also exists an alternative synthesis route for CDP-diacylglycerol that takes place in the endoplasmic reticulum. This second route may supplement this pathway. All membrane-localized enzymes are coloured dark green in the image. First, dihydroxyacetone phosphate (or glycerone phosphate) from glycolysis is used by the cytosolic enzyme glycerol-3-phosphate dehydrogenase [NAD(+)] to synthesize sn-glycerol 3-phosphate. Second, the mitochondrial outer membrane enzyme glycerol-3-phosphate acyltransferase esterifies an acyl-group to the sn-1 position of sn-glycerol 3-phosphate to form 1-acyl-sn-glycerol 3-phosphate (lysophosphatidic acid or LPA). Third, the enzyme 1-acyl-sn-glycerol-3-phosphate acyltransferase converts LPA into phosphatidic acid (PA or 1,2-diacyl-sn-glycerol 3-phosphate) by esterifying an acyl-group to the sn-2 position of the glycerol backbone. PA is then transferred to the inner mitochondrial membrane to continue cardiolipin synthesis. Fourth, magnesium-dependent phosphatidate cytidylyltransferase catalyzes the conversion of PA into CDP-diacylglycerol. Fifth, CDP-diacylglycerol--glycerol-3-phosphate 3-phosphatidyltransferase synthesizes phosphatidylglycerophosphate (PGP). Sixth, phosphatidylglycerophosphatase and protein-tyrosine phosphatase dephosphorylates PGP to form phosphatidylglycerol (PG). Last, cardiolipin synthase catalyzes the synthesis of cardiolipin by transferring a phosphatidyl group from a second CDP-diacylglycerol to PG. It requires a divalent metal cation cofactor.

## Reactions
1. NADH + Dihydroxyacetone phosphate + Hydrogen Ion => NAD + Glycerol 3-phosphate; catalysed by Glycerol-3-phosphate dehydrogenase [NAD(+)], cytoplasmic (Gpd1)
2. Osbondoyl-CoA + Glycerol 3-phosphate => Coenzyme A + LPA(22:5(4Z,7Z,10Z,13Z,16Z)/0:0); catalysed by Glycerol-3-phosphate acyltransferase 1, mitochondrial (Gpam)
3. Docosahexaenoyl-CoA + LPA(22:5(4Z,7Z,10Z,13Z,16Z)/0:0) => Coenzyme A + PA(22:5(4Z,7Z,10Z,13Z,16Z)/22:6(4Z,7Z,10Z,13Z,16Z,19Z)); catalysed by 1-acyl-sn-glycerol-3-phosphate acyltransferase epsilon (Agpat5)
4. Transport: PA(22:5(4Z,7Z,10Z,13Z,16Z)/22:6(4Z,7Z,10Z,13Z,16Z,19Z)) [Mitochondrial Outer Membrane] => PA(22:5(4Z,7Z,10Z,13Z,16Z)/22:6(4Z,7Z,10Z,13Z,16Z,19Z)) [Mitochondrial Inner Membrane]
5. Cytidine triphosphate + PA(22:5(4Z,7Z,10Z,13Z,16Z)/22:6(4Z,7Z,10Z,13Z,16Z,19Z)) => Pyrophosphate + CDP-DG(22:5(4Z,7Z,10Z,13Z,16Z)/22:6(4Z,7Z,10Z,13Z,16Z,19Z)); catalysed by Phosphatidate cytidylyltransferase 2 (Cds2); EC 2.7.7.41
6. CDP-DG(22:5(4Z,7Z,10Z,13Z,16Z)/22:6(4Z,7Z,10Z,13Z,16Z,19Z)) + Glycerol 3-phosphate => Cytidine monophosphate + PGP(22:5(4Z,7Z,10Z,13Z,16Z)/22:6(4Z,7Z,10Z,13Z,16Z,19Z)); catalysed by CDP-diacylglycerol--glycerol-3-phosphate 3-phosphatidyltransferase, mitochondrial (Pgs1); EC 2.7.8.5
7. Water + PGP(22:5(4Z,7Z,10Z,13Z,16Z)/22:6(4Z,7Z,10Z,13Z,16Z,19Z)) => PG(22:5(4Z,7Z,10Z,13Z,16Z)/22:6(4Z,7Z,10Z,13Z,16Z,19Z)) + Phosphate; catalysed by Phosphatidylglycerophosphatase and protein-tyrosine phosphatase 1 (Ptpmt1)
8. PG(22:5(4Z,7Z,10Z,13Z,16Z)/22:6(4Z,7Z,10Z,13Z,16Z,19Z)) + CDP-DG(22:5(7Z,10Z,13Z,16Z,19Z)/16:0) => Cytidine monophosphate + CL(22:5(4Z,7Z,10Z,13Z,16Z)/22:6(4Z,7Z,10Z,13Z,16Z,19Z)/22:5(7Z,10Z,13Z,16Z,19Z)/16:0); catalysed by Cardiolipin synthase (CMP-forming) (Crls1)

## Linked pathways
Glycolysis via Dihydroxyacetone phosphate

## Proteins
Glycerol-3-phosphate acyltransferase 1, mitochondrial (Gpam, Q61586); Phosphatidylglycerophosphatase and protein-tyrosine phosphatase 1 (Ptpmt1, Q66GT5); CDP-diacylglycerol--glycerol-3-phosphate 3-phosphatidyltransferase, mitochondrial (Pgs1, Q8BHF7); Phosphatidate cytidylyltransferase 2 (Cds2, Q99L43); 1-acyl-sn-glycerol-3-phosphate acyltransferase epsilon (Agpat5, Q9D1E8); Cardiolipin synthase (CMP-forming) (Crls1, Q80ZM8); Glycerol-3-phosphate dehydrogenase [NAD(+)], cytoplasmic (Gpd1, P13707)

## Metabolites
CDP-DG(22:5(4Z,7Z,10Z,13Z,16Z)/22:6(4Z,7Z,10Z,13Z,16Z,19Z)); CDP-DG(22:5(7Z,10Z,13Z,16Z,19Z)/16:0); CL(22:5(4Z,7Z,10Z,13Z,16Z)/22:6(4Z,7Z,10Z,13Z,16Z,19Z)/22:5(7Z,10Z,13Z,16Z,19Z)/16:0); Coenzyme A; Cytidine monophosphate; Cytidine triphosphate; Dihydroxyacetone phosphate; Docosahexaenoyl-CoA; Glycerol 3-phosphate; Hydrogen Ion; LPA(22:5(4Z,7Z,10Z,13Z,16Z)/0:0); NAD; NADH; Osbondoyl-CoA; PA(22:5(4Z,7Z,10Z,13Z,16Z)/22:6(4Z,7Z,10Z,13Z,16Z,19Z)); PG(22:5(4Z,7Z,10Z,13Z,16Z)/22:6(4Z,7Z,10Z,13Z,16Z,19Z)); PGP(22:5(4Z,7Z,10Z,13Z,16Z)/22:6(4Z,7Z,10Z,13Z,16Z,19Z)); Phosphate; Pyrophosphate; Water